AGORA2 Escherichia coli DEC12A: Glycerophospholipid metabolism (part 2 of 2)
Organism: Escherichia coli DEC12A
203 reactions and 70 genes.

104. isotetradecanoyl-glycerol-3-phosphate O-acyltransferase, EC 2.3.1.15
   Glycerol 3-phosphate + H+ + fa1coa,Iso-C14:0 CoA Isotetradecanoyl-CoA => 1-isotetradecanoyl-sn-glycerol 3-phosphate (12-methyl-tridecanoyl, iso-C14) + CoA  (cytosol)
   Genes: (WP_001272796.1 or BE86_RS03265) or (BE86_RS08345 and BE86_RS18880)
   MetaNetX MNXR28664

105. isotetradecanoyl-1-acylglycerol-3-phosphate O-acyltransferase, EC 2.3.1.51
   1-isotetradecanoyl-sn-glycerol 3-phosphate (12-methyl-tridecanoyl, iso-C14) + fa1coa,Iso-C14:0 CoA Isotetradecanoyl-CoA => CoA + H+ + 1,2-diisotetradecanoyl-sn-glycerol 3-phosphate (12-methyl-tridecanoyl, iso-C14)  (cytosol)
   Genes: WP_000965712.1 or BE86_RS08520
   MetaNetX MNXR28673

106. isotetradecanoyl-phosphatidate cytidylyltransferase, EC 2.7.7.41
   CTP + H+ + 1,2-diisotetradecanoyl-sn-glycerol 3-phosphate (12-methyl-tridecanoyl, iso-C14) => CDP-1,2-diisotetradecanoylglycerol (12-methyl-tridecanoyl, iso-C14) + Diphosphate  (cytosol)
   Genes: BE86_RS23420 or BE86_RS17360 or WP_000922446.1
   MetaNetX MNXR80503

107. isotetradecanoyl-CDPdiacylglycerolsn-glycerol-3-phosphate 3-phosphatidyltransferase, EC 2.7.8.5
   CDP-1,2-diisotetradecanoylglycerol (12-methyl-tridecanoyl, iso-C14) + Glycerol 3-phosphate => CMP + H+ + Phosphatidylglycerophosphate (12-methyltridecanoyl, iso-C14)  (cytosol)
   Genes: BE86_RS14580 or WP_001160187.1 or BE86_RS17365
   MetaNetX MNXR28718

108. isotetradecanoyl-Phosphatidylglycerophosphate phosphohydrolase, EC 3.1.3.27
   H2O + Phosphatidylglycerophosphate (12-methyltridecanoyl, iso-C14) => Phosphatidylglycerol (12-methyltridecanoyl, iso-C14) + phosphate  (cytosol)
   Genes: (WP_000154044.1 or BE86_RS22255) or (WP_001256538.1 or BE86_RS17905)
   MetaNetX MNXR28724

109. isotetradecanoyl-CDPdiacylglycerol-serine O-phosphatidyltransferase, EC 2.7.8.8
   CDP-1,2-diisotetradecanoylglycerol (12-methyl-tridecanoyl, iso-C14) + L-serine => CMP + H+ + Phosphatidylserine (12-methyl-tridecanoyl, iso-C14)  (cytosol)
   Genes: BE86_RS10825
   MetaNetX MNXR28685

110. isotetradecanoyl-phosphatidylserine decarboxylase, EC 4.1.1.65
   H+ + Phosphatidylserine (12-methyl-tridecanoyl, iso-C14) => CO2 + Phosphatidylethanolamine (12-methyl-tridecanoyl, iso-C14)  (cytosol)
   Genes: BE86_RS02265
   MetaNetX MNXR28691

111. isopentadecanoyl-glycerol-3-phosphate O-acyltransferase, EC 2.3.1.15
   Glycerol 3-phosphate + H+ + fa3coa,Iso-C15:0 CoA Isopentadecanoyl-CoA => 1-isopentadecanoyl-sn-glycerol 3-phosphate (13-methyl-tetradecanoyl, iso-C15) + CoA  (cytosol)
   Genes: (BE86_RS03265 or WP_001272796.1) or (BE86_RS18880 and BE86_RS08345)
   MetaNetX MNXR28665

112. isopentadecanoyl-1-acylglycerol-3-phosphate O-acyltransferase, EC 2.3.1.51
   1-isopentadecanoyl-sn-glycerol 3-phosphate (13-methyl-tetradecanoyl, iso-C15) + fa3coa,Iso-C15:0 CoA Isopentadecanoyl-CoA => CoA + H+ + 1,2-diisopentadecanoyl-sn-glycerol 3-phosphate (13-methyl-tetradecanoyl, iso-C15)  (cytosol)
   Genes: WP_000965712.1 or BE86_RS08520
   MetaNetX MNXR28674

113. isopentadecanoyl-phosphatidate cytidylyltransferase, EC 2.7.7.41
   CTP + H+ + 1,2-diisopentadecanoyl-sn-glycerol 3-phosphate (13-methyl-tetradecanoyl, iso-C15) => CDP-1,2-diisopentadecanoylglycerol (13-methyl-tetradecanoyl, iso-C15) + Diphosphate  (cytosol)
   Genes: WP_000922446.1 or BE86_RS17360 or BE86_RS23420
   MetaNetX MNXR80504

114. isopentadecanoyl-CDPdiacylglycerolsn-glycerol-3-phosphate 3-phosphatidyltransferase, EC 2.7.8.5
   CDP-1,2-diisopentadecanoylglycerol (13-methyl-tetradecanoyl, iso-C15) + Glycerol 3-phosphate => CMP + H+ + Phosphatidylglycerophosphate (13-methyltetradecanoyl, iso-C15)  (cytosol)
   Genes: BE86_RS14580 or WP_001160187.1 or BE86_RS17365
   MetaNetX MNXR28719

115. isopentadecanoyl-Phosphatidylglycerophosphate phosphohydrolase, EC 3.1.3.27
   H2O + Phosphatidylglycerophosphate (13-methyltetradecanoyl, iso-C15) => Phosphatidylglycerol (13-methyltetradecanoyl, iso-C15) + phosphate  (cytosol)
   Genes: (BE86_RS22255 or WP_000154044.1) or (BE86_RS17905 or WP_001256538.1)
   MetaNetX MNXR28725

116. isopentadecanoyl-CDPdiacylglycerol-serine O-phosphatidyltransferase, EC 2.7.8.8
   CDP-1,2-diisopentadecanoylglycerol (13-methyl-tetradecanoyl, iso-C15) + L-serine => CMP + H+ + Phosphatidylserine (13-methyl-tetradecanoyl, iso-C15)  (cytosol)
   Genes: BE86_RS10825
   MetaNetX MNXR28686

117. isopentadecanoyl-phosphatidylserine decarboxylase, EC 4.1.1.65
   H+ + Phosphatidylserine (13-methyl-tetradecanoyl, iso-C15) => CO2 + Phosphatidylethanolamine (13-methyl-tetradecanoyl, iso-C15)  (cytosol)
   Genes: BE86_RS02265
   MetaNetX MNXR28692

118. isohexadecanoyl-glycerol-3-phosphate O-acyltransferase, EC 2.3.1.15
   Glycerol 3-phosphate + H+ + fa6coa,Iso-C16:0 CoA Isohexadecanoyl-CoA => 1-isohexadecanoyl-sn-glycerol 3-phosphate (14-methyl-pentadecanoyl, iso-C16) + CoA  (cytosol)
   Genes: (BE86_RS03265 or WP_001272796.1) or (BE86_RS18880 and BE86_RS08345)
   MetaNetX MNXR28667

119. isohexadecanoyl-1-acylglycerol-3-phosphate O-acyltransferase, EC 2.3.1.51
   1-isohexadecanoyl-sn-glycerol 3-phosphate (14-methyl-pentadecanoyl, iso-C16) + fa6coa,Iso-C16:0 CoA Isohexadecanoyl-CoA => CoA + H+ + 1,2-diisohexadecanoyl-sn-glycerol 3-phosphate (14-methyl-pentadecanoyl, iso-C16)  (cytosol)
   Genes: BE86_RS08520 or WP_000965712.1
   MetaNetX MNXR28676

120. isohexadecanoyl-phosphatidate cytidylyltransferase, EC 2.7.7.41
   CTP + H+ + 1,2-diisohexadecanoyl-sn-glycerol 3-phosphate (14-methyl-pentadecanoyl, iso-C16) => CDP-1,2-diisohexadecanoylglycerol (14-methyl-pentadecanoyl, iso-C16) + Diphosphate  (cytosol)
   Genes: BE86_RS23420 or BE86_RS17360 or WP_000922446.1
   MetaNetX MNXR80506

121. isohexadecanoyl-CDPdiacylglycerolsn-glycerol-3-phosphate 3-phosphatidyltransferase, EC 2.7.8.5
   CDP-1,2-diisohexadecanoylglycerol (14-methyl-pentadecanoyl, iso-C16) + Glycerol 3-phosphate => CMP + H+ + Phosphatidylglycerophosphate (14-methylpentadecanoyl, iso-C16)  (cytosol)
   Genes: BE86_RS17365 or WP_001160187.1 or BE86_RS14580
   MetaNetX MNXR28721

122. isohexadecanoyl-Phosphatidylglycerophosphate phosphohydrolase, EC 3.1.3.27
   H2O + Phosphatidylglycerophosphate (14-methylpentadecanoyl, iso-C16) => Phosphatidylglycerol (14-methylpentadecanoyl, iso-C16) + phosphate  (cytosol)
   Genes: (BE86_RS22255 or WP_000154044.1) or (WP_001256538.1 or BE86_RS17905)
   MetaNetX MNXR28727

123. isohexadecanoyl-CDPdiacylglycerol-serine O-phosphatidyltransferase, EC 2.7.8.8
   CDP-1,2-diisohexadecanoylglycerol (14-methyl-pentadecanoyl, iso-C16) + L-serine => CMP + H+ + Phosphatidylserine (14-methyl-pentadecanoyl, iso-C16)  (cytosol)
   Genes: BE86_RS10825
   MetaNetX MNXR28688

124. isohexadecanoyl-phosphatidylserine decarboxylase, EC 4.1.1.65
   H+ + Phosphatidylserine (14-methyl-pentadecanoyl, iso-C16) => CO2 + Phosphatidylethanolamine (14-methyl-pentadecanoyl, iso-C16)  (cytosol)
   Genes: BE86_RS02265
   MetaNetX MNXR28694

125. isoheptadecanoyl-glycerol-3-phosphate O-acyltransferase, EC 2.3.1.15
   Glycerol 3-phosphate + fa11coa, Iso-C17:0 CoA Isoheptadecanoyl-CoA => 1-isoheptadecanoyl-sn-glycerol 3-phosphate (15-methyl-hexadecanoyl, iso-C17) + CoA  (cytosol)
   Genes: (BE86_RS03265 or WP_001272796.1) or (BE86_RS08345 and BE86_RS18880)
   MetaNetX MNXR28662

126. isoheptadecanoyl-1-acylglycerol-3-phosphate O-acyltransferase, EC 2.3.1.51
   1-isoheptadecanoyl-sn-glycerol 3-phosphate (15-methyl-hexadecanoyl, iso-C17) + fa11coa, Iso-C17:0 CoA Isoheptadecanoyl-CoA => CoA + 1,2-diisoheptadecanoyl-sn-glycerol 3-phosphate (15-methyl-hexadecanoyl, iso-C17)  (cytosol)
   Genes: BE86_RS08520 or WP_000965712.1
   MetaNetX MNXR28672

127. isoheptadecanoyl-phosphatidate cytidylyltransferase, EC 2.7.7.41
   CTP + H+ + 1,2-diisoheptadecanoyl-sn-glycerol 3-phosphate (15-methyl-hexadecanoyl, iso-C17) => CDP-1,2-diisoheptadecanoylglycerol (15-methyl-hexadecanoyl, iso-C17) + Diphosphate  (cytosol)
   Genes: WP_000922446.1 or BE86_RS17360 or BE86_RS23420
   MetaNetX MNXR80501

128. isoheptadecanoyl-CDPdiacylglycerolsn-glycerol-3-phosphate 3-phosphatidyltransferase, EC 2.7.8.5
   CDP-1,2-diisoheptadecanoylglycerol (15-methyl-hexadecanoyl, iso-C17) + Glycerol 3-phosphate => CMP + H+ + Phosphatidylglycerophosphate (15-methyl-hexadecanoyl, iso-C17)  (cytosol)
   Genes: BE86_RS17365 or WP_001160187.1 or BE86_RS14580
   MetaNetX MNXR28716

129. isoheptadecanoyl-Phosphatidylglycerophosphate phosphohydrolase, EC 3.1.3.27
   H2O + Phosphatidylglycerophosphate (15-methyl-hexadecanoyl, iso-C17) => Phosphatidylglycerol (15-methyl-hexadecanoyl, iso-C17) + phosphate  (cytosol)
   Genes: (BE86_RS22255 or WP_000154044.1) or (WP_001256538.1 or BE86_RS17905)
   MetaNetX MNXR28722

130. isoheptadecanoyl-CDPdiacylglycerol-serine O-phosphatidyltransferase, EC 2.7.8.8
   CDP-1,2-diisoheptadecanoylglycerol (15-methyl-hexadecanoyl, iso-C17) + L-serine => CMP + H+ + Phosphatidylserine (15-methyl-hexadecanoyl, iso-C17)  (cytosol)
   Genes: BE86_RS10825
   MetaNetX MNXR28683

131. isoheptadecanoyl-phosphatidylserine decarboxylase, EC 4.1.1.65
   H+ + Phosphatidylserine (15-methyl-hexadecanoyl, iso-C17) => CO2 + Phosphatidylethanolamine (15-methyl-hexadecanoyl, iso-C17)  (cytosol)
   Genes: BE86_RS02265
   MetaNetX MNXR28689

132. Glycerol-3-Phosphate Dehydrogenase (NAD), EC 1.1.1.94
   Glycerol 3-phosphate + NAD+ <=> Dihydroxyacetone phosphate + H+ + NADH  (cytosol)
   Genes: BE86_RS05565 or BE86_RS05565
   MetaNetX MNXR2438

133. Alkaline Phosphatase, EC 3.1.3.1
   Dihydroxyacetone phosphate + H2O => glycerone + phosphate  (cytosol)
   Genes: (BE86_RS22415 or WP_000814412.1) or WP_000114234.1
   MetaNetX MNXR662

134. Acyl-CoA:glycerone-phosphate O-acyltransferase
   Acyl coenzyme A + Dihydroxyacetone phosphate <=> 1-acylglycerone 3-phosphate(2-) + CoA + H+  (cytosol)
   Genes: BE86_RS03430 or WP_001122789.1

135. glycerol-3-phosphate dehydrogenase (NADP), EC 1.1.1.94
   Glycerol 3-phosphate + NADP+ => Dihydroxyacetone phosphate + H+ + NADPH  (cytosol)
   Genes: BE86_RS05565 or BE86_RS05565
   Rhea 11099; KEGG R00844; MetaNetX MNXR99877

136. glycerol-3-phosphate dehydrogenase (ubiquinone-8), EC 1.1.99.5
   Glycerol 3-phosphate + Ubiquinone-8 => Dihydroxyacetone phosphate + Ubiquinol-8  (cytosol)
   Genes: WP_000448139.1
   MetaNetX MNXR69074

137. glycerol-3-phosphate dehydrogenase (menaquinone-8), EC 1.1.99.5
   Glycerol 3-phosphate + Menaquinone 8 => Dihydroxyacetone phosphate + Menaquinol 8  (cytosol)
   Genes: BE86_RS06550 or ((WP_001209921.1 or BE86_RS12445) and (WP_000857249.1 or BE86_RS12450))
   MetaNetX MNXR26706

138. glycerol-3-phosphate dehydrogenase (demethylmenaquinone-8), EC 1.1.99.5
   2-Demethylmenaquinone 8 + Glycerol 3-phosphate => 2-Demethylmenaquinol 8 + Dihydroxyacetone phosphate  (cytosol)
   Genes: BE86_RS06550 or ((BE86_RS12450 or WP_000857249.1) and (WP_001209921.1 or BE86_RS12445))
   MetaNetX MNXR69075

139. glycerol 3 phosphate dehydrogenase FAD irreversible
   FAD + Glycerol 3-phosphate => Dihydroxyacetone phosphate + FADH2  (cytosol)
   Genes: (BE86_RS12445 or WP_001209921.1) or BE86_RS06550 or (BE86_RS12450 or WP_000857249.1) or WP_000448139.1

140. Phosphatidylserine syntase (n-C14:0), EC 2.7.8.8
   CDP-1,2-ditetradecanoylglycerol + L-serine => CMP + H+ + phosphatidylserine (ditetradecanoyl, n-C14:0)  (cytosol)
   Genes: BE86_RS10825
   MetaNetX MNXR69813

141. Phosphatidylserine decarboxylase (n-C14:0), EC 4.1.1.65
   H+ + phosphatidylserine (ditetradecanoyl, n-C14:0) => CO2 + phosphatidylethanolamine (ditetradecanoyl, n-C14:0)  (cytosol)
   Genes: BE86_RS02265
   MetaNetX MNXR69802

142. N-Acyl-L-amino-acid amidohydrolase
   N-Acyl-L-amino acid + H2O <=> R total + H+ + L-2-Amino acid  (cytosol)
   Genes: WP_001277801.1

143. 6-carboxyhexanoate-CoA ligase, EC 6.2.1.14
   ATP + CoA + Pimelate => AMP + Pimeloyl-CoA + Diphosphate  (cytosol)
   MetaNetX MNXR1141

144. diacylglycerol kinase (n-C12:0), EC 2.7.1.107
   1,2-Diacyl-sn-glycerol (didodecanoyl, n-C12:0) + ATP => ADP + H+ + 1,2-didodecanoyl-sn-glycerol 3-phosphate  (cytosol)
   Genes: WP_000002907.1 or BE86_RS03260
   MetaNetX MNXR94179

145. diacylglycerol kinase (n-C14:0), EC 2.7.1.107
   1,2-Diacyl-sn-glycerol (ditetradecanoyl, n-C14:0) + ATP => ADP + H+ + 1,2-ditetradecanoyl-sn-glycerol 3-phosphate  (cytosol)
   Genes: WP_000002907.1 or BE86_RS03260
   MetaNetX MNXR94180

146. diacylglycerol kinase (n-C14:1), EC 2.7.1.107
   1,2-Diacyl-sn-glycerol (ditetradec-7-enoyl, n-C14:1) + ATP => ADP + H+ + 1,2-ditetradec-7-enoyl-sn-glycerol 3-phosphate  (cytosol)
   Genes: WP_000002907.1 or BE86_RS03260
   MetaNetX MNXR94181

147. diacylglycerol kinase (n-C16:0), EC 2.7.1.107
   1,2-Diacyl-sn-glycerol (dihexadecanoyl, n-C16:0) + ATP => ADP + H+ + 1,2-dihexadecanoyl-sn-glycerol 3-phosphate  (cytosol)
   Genes: WP_000002907.1 or BE86_RS03260
   MetaNetX MNXR82117

148. diacylglycerol kinase (n-C16:1), EC 2.7.1.107
   1,2-Diacyl-sn-glycerol (dihexadec-9-enoyl, n-C16:1) + ATP => ADP + H+ + 1,2-dihexadec-9-enoyl-sn-glycerol 3-phosphate  (cytosol)
   Genes: WP_000002907.1 or BE86_RS03260
   MetaNetX MNXR94182

149. diacylglycerol kinase (n-C18:0), EC 2.7.1.107
   1,2-Diacyl-sn-glycerol (dioctadecanoyl, n-C18:0) + ATP => ADP + H+ + 1,2-dioctadecanoyl-sn-glycerol 3-phosphate  (cytosol)
   Genes: WP_000002907.1 or BE86_RS03260
   MetaNetX MNXR94183

150. diacylglycerol kinase (n-C18:1), EC 2.7.1.107
   1,2-Diacyl-sn-glycerol (dioctadec-11-enoyl, n-C18:1) + ATP => ADP + H+ + 1,2-dioctadec-11-enoyl-sn-glycerol 3-phosphate  (cytosol)
   Genes: BE86_RS03260 or WP_000002907.1
   MetaNetX MNXR94184

151. Ethanolamine-Phosphate Cytidylyltransferase, EC 2.7.7.14
   (2-Aminoethyl)phosphonate + CTP + H+ => CMP-2-aminoethylphosphonate + Diphosphate  (cytosol)
   Genes: BE86_RS21215

152. Glycerophosphodiester Phosphodiesterase (Glycerophosphocholine), EC 3.1.4.2, 3.1.4.46
   sn-Glycero-3-phosphocholine + H2O => Choline + Glycerol 3-phosphate + H+  (cytosol)
   Genes: (BE86_RS06430 or WP_000768973.1 or WP_000073590.1) or BE86_RS12460
   Rhea 16064; KEGG R01030; MetaNetX MNXR100410

153. Choline dehydrogenase (NADP)
   Choline + NADP+ <=> betaine aldehyde + H+ + NADPH  (cytosol)
   Genes: WP_000855625.1 or WP_000737339.1 or BE86_RS22685 or BE86_RS05675 or BE86_RS18090 or BE86_RS01745 or BE86_RS16945

154. Phosphatidylcholine:Sterol O-Acyltransferase, EC 2.3.1.43
   cholesterol + Phosphatidylcholine => lysophosphatidylcholine + cholesterol ester  (cytosol)
   Genes: BE86_RS20465 or WP_000118827.1
   Rhea 21207; KEGG R02114

155. Lysolecithin 2,3-acylmutase
   2-Acyl-Sn-Glycero-3-Phosphocholine <=> lysophosphatidylcholine  (cytosol)
   Genes: BE86_RS07665 or WP_000071134.1

156. anteisoheptadecanoyl-Diacylglycerol kinase, EC 2.7.1.107
   1,2-Dianteisoheptadecanoyl-sn-glycerol + ATP => ADP + H+ + 1,2-dianteisoheptadecanoyl-sn-glycerol 3-phosphate (14-methyl-hexadecanoyl, anteiso-C17)  (cytosol)
   Genes: BE86_RS03260 or WP_000002907.1
   MetaNetX MNXR28711

157. anteisopentadecanoyl-Diacylglycerol kinase, EC 2.7.1.107
   1,2-Dianteisopentadecanoyl-sn-glycerol + ATP => ADP + H+ + 1,2-dianteisopentadecanoyl-sn-glycerol 3-phosphate (12-methyl-tetradecanoyl, anteiso-C15)  (cytosol)
   Genes: BE86_RS03260 or WP_000002907.1
   MetaNetX MNXR28714

158. isoheptadecanoyl-Diacylglycerol kinase, EC 2.7.1.107
   1,2-Diisoheptadecanoyl-sn-glycerol + ATP => ADP + H+ + 1,2-diisoheptadecanoyl-sn-glycerol 3-phosphate (15-methyl-hexadecanoyl, iso-C17)  (cytosol)
   Genes: BE86_RS03260 or WP_000002907.1
   MetaNetX MNXR28710

159. isohexadecanoyl-Diacylglycerol kinase, EC 2.7.1.107
   1,2-Diisohexadecanoyl-sn-glycerol + ATP => ADP + H+ + 1,2-diisohexadecanoyl-sn-glycerol 3-phosphate (14-methyl-pentadecanoyl, iso-C16)  (cytosol)
   Genes: WP_000002907.1 or BE86_RS03260
   MetaNetX MNXR28715

160. isopentadecanoyl-Diacylglycerol kinase, EC 2.7.1.107
   1,2-Diisopentadecanoyl-sn-glycerol + ATP => ADP + H+ + 1,2-diisopentadecanoyl-sn-glycerol 3-phosphate (13-methyl-tetradecanoyl, iso-C15)  (cytosol)
   Genes: BE86_RS03260 or WP_000002907.1
   MetaNetX MNXR28713

161. isotetradecanoyl-Diacylglycerol kinase, EC 2.7.1.107
   1,2-Diisotetradecanoyl-sn-glycerol + ATP => ADP + H+ + 1,2-diisotetradecanoyl-sn-glycerol 3-phosphate (12-methyl-tridecanoyl, iso-C14)  (cytosol)
   Genes: BE86_RS03260 or WP_000002907.1
   MetaNetX MNXR28712

162. Lysophospholipase L1 (2-acylglycerophosphoethanolamine, n-C12:0), EC 3.1.1.5
   1-Acyl-sn-glycero-3-phosphoethanolamine (n-C12:0) + H2O => laurate + sn-Glycero-3-phosphoethanolamine + H+  (cytosol)
   Genes: BE86_RS04460 or WP_000487654.1
   MetaNetX MNXR94194

163. Glycerophosphodiester phosphodiesterase (Glycerophosphoethanolamine), EC 3.1.4.46
   sn-Glycero-3-phosphoethanolamine + H2O => Ethanolamine + Glycerol 3-phosphate + H+  (cytosol)
   Genes: (BE86_RS06430 or WP_000768973.1 or WP_000073590.1) or BE86_RS12460
   MetaNetX MNXR2803

164. Lysophospholipase L1 (2-acylglycerophosphoethanolamine, n-C14:0), EC 3.1.1.5
   1-Acyl-sn-glycero-3-phosphoethanolamine (n-C14:0) + H2O => sn-Glycero-3-phosphoethanolamine + H+ + tetradecanoate (n-C14:0)  (cytosol)
   Genes: WP_000487654.1 or BE86_RS04460
   MetaNetX MNXR3277

165. Lysophospholipase L1 (2-acylglycerophosphoethanolamine, n-C14:1), EC 3.1.1.5
   1-Acyl-sn-glycero-3-phosphoethanolamine (n-C14:1) + H2O => sn-Glycero-3-phosphoethanolamine + H+ + tetradecenoate (n-C14:1)  (cytosol)
   Genes: BE86_RS04460 or WP_000487654.1
   MetaNetX MNXR94195

166. Lysophospholipase L1 (2-acylglycerophosphoethanolamine, n-C16:0), EC 3.1.1.5
   1-Acyl-sn-glycero-3-phosphoethanolamine (n-C16:0) + H2O => sn-Glycero-3-phosphoethanolamine + H+ + Hexadecanoate (n-C16:0)  (cytosol)
   Genes: BE86_RS04460 or WP_000487654.1
   MetaNetX MNXR3279

167. Lysophospholipase L1 (2-acylglycerophosphoethanolamine, n-C16:1), EC 3.1.1.5
   1-Acyl-sn-glycero-3-phosphoethanolamine (n-C16:1) + H2O => sn-Glycero-3-phosphoethanolamine + H+ + Hexadecenoate (n-C16:1)  (cytosol)
   Genes: BE86_RS04460 or WP_000487654.1
   MetaNetX MNXR94196

168. Lysophospholipase L1 (2-acylglycerophosphoethanolamine, n-C18:0), EC 3.1.1.5
   1-Acyl-sn-glycero-3-phosphoethanolamine (n-C18:0) + H2O => sn-Glycero-3-phosphoethanolamine + H+ + octadecanoate (n-C18:0)  (cytosol)
   Genes: BE86_RS04460 or WP_000487654.1
   MetaNetX MNXR80382

169. Lysophospholipase L1 (2-acylglycerophosphoethanolamine, n-C18:1), EC 3.1.1.5
   1-Acyl-sn-glycero-3-phosphoethanolamine (n-C18:1) + H2O => sn-Glycero-3-phosphoethanolamine + H+ + octadecenoate (n-C18:1)  (cytosol)
   Genes: BE86_RS04460 or WP_000487654.1
   MetaNetX MNXR80383

170. Lysophospholipase L1 (2-acylglycerophosphoglycerol, n-C12:0), EC 3.1.1.5
   1-Acyl-sn-glycero-3-phosphoglycerol (n-C12:0) + H2O => laurate + Glycerophosphoglycerol + H+  (cytosol)
   Genes: WP_000487654.1 or BE86_RS04460
   MetaNetX MNXR94197

171. Glycerophosphodiester phosphodiesterase (Glycerophosphoglycerol), EC 3.1.4.46
   Glycerophosphoglycerol + H2O => Glycerol 3-phosphate + Glycerol + H+  (cytosol)
   Genes: (BE86_RS06430 or WP_000768973.1 or WP_000073590.1) or BE86_RS12460
   MetaNetX MNXR69183

172. Lysophospholipase L1 (2-acylglycerophosphoglycerol, n-C14:0), EC 3.1.1.5
   1-Acyl-sn-glycero-3-phosphoglycerol (n-C14:0) + H2O => Glycerophosphoglycerol + H+ + tetradecanoate (n-C14:0)  (cytosol)
   Genes: WP_000487654.1 or BE86_RS04460
   MetaNetX MNXR94198

173. Lysophospholipase L1 (2-acylglycerophosphoglycerol, n-C14:1), EC 3.1.1.5
   1-Acyl-sn-glycero-3-phosphoglycerol (n-C14:1) + H2O => Glycerophosphoglycerol + H+ + tetradecenoate (n-C14:1)  (cytosol)
   Genes: BE86_RS04460 or WP_000487654.1
   MetaNetX MNXR94199

174. Lysophospholipase L1 (2-acylglycerophosphoglycerol, n-C16:0), EC 3.1.1.5
   1-Acyl-sn-glycero-3-phosphoglycerol (n-C16:0) + H2O => Glycerophosphoglycerol + H+ + Hexadecanoate (n-C16:0)  (cytosol)
   Genes: WP_000487654.1 or BE86_RS04460
   MetaNetX MNXR94200

175. Lysophospholipase L1 (2-acylglycerophosphoglycerol, n-C16:1), EC 3.1.1.5
   1-Acyl-sn-glycero-3-phosphoglycerol (n-C16:1) + H2O => Glycerophosphoglycerol + H+ + Hexadecenoate (n-C16:1)  (cytosol)
   Genes: WP_000487654.1 or BE86_RS04460
   MetaNetX MNXR94201

176. Lysophospholipase L1 (2-acylglycerophosphoglycerol, n-C18:0), EC 3.1.1.5
   1-Acyl-sn-glycero-3-phosphoglycerol (n-C18:0) + H2O => Glycerophosphoglycerol + H+ + octadecanoate (n-C18:0)  (cytosol)
   Genes: WP_000487654.1 or BE86_RS04460
   MetaNetX MNXR94202

177. Lysophospholipase L1 (2-acylglycerophosphoglycerol, n-C18:1), EC 3.1.1.5
   1-Acyl-sn-glycero-3-phosphoglycerol (n-C18:1) + H2O => Glycerophosphoglycerol + H+ + octadecenoate (n-C18:1)  (cytosol)
   Genes: WP_000487654.1 or BE86_RS04460
   MetaNetX MNXR69346

178. Lysophospholipase L2 (2-acylglycerophosphotidate, n-C12:0), EC 3.1.1.5
   2-dodecanoyl-sn-glycerol 3-phosphate + H2O => laurate + Glycerol 3-phosphate + 2 H+  (cytosol)
   Genes: BE86_RS04460 or WP_000487654.1
   MetaNetX MNXR69347

179. Lysophospholipase L2 (2-acylglycerophosphotidate, n-C14:0), EC 3.1.1.5
   2-tetradecanoyl-sn-glycerol 3-phosphate + H2O => Glycerol 3-phosphate + 2 H+ + tetradecanoate (n-C14:0)  (cytosol)
   Genes: WP_000487654.1 or BE86_RS04460
   MetaNetX MNXR69348

180. Lysophospholipase L2 (2-acylglycerophosphotidate, n-C14:1), EC 3.1.1.5
   2-tetradec-7-enoyl-sn-glycerol 3-phosphate + H2O => Glycerol 3-phosphate + 2 H+ + tetradecenoate (n-C14:1)  (cytosol)
   Genes: WP_000487654.1 or BE86_RS04460
   MetaNetX MNXR69349

181. Lysophospholipase L2 (2-acylglycerophosphotidate, n-C16:0), EC 3.1.1.5
   2-hexadecanoyl-sn-glycerol 3-phosphate + H2O => Glycerol 3-phosphate + 2 H+ + Hexadecanoate (n-C16:0)  (cytosol)
   Genes: WP_000487654.1 or BE86_RS04460
   MetaNetX MNXR83224

182. Lysophospholipase L2 (2-acylglycerophosphotidate, n-C16:1), EC 3.1.1.5
   2-hexadec-9-enoyl-sn-glycerol 3-phosphate + H2O => Glycerol 3-phosphate + 2 H+ + Hexadecenoate (n-C16:1)  (cytosol)
   Genes: BE86_RS04460 or WP_000487654.1
   MetaNetX MNXR80385

183. Lysophospholipase L2 (2-acylglycerophosphotidate, n-C18:0), EC 3.1.1.5
   2-octadecanoyl-sn-glycerol 3-phosphate + H2O => Glycerol 3-phosphate + 2 H+ + octadecanoate (n-C18:0)  (cytosol)
   Genes: BE86_RS04460 or WP_000487654.1
   MetaNetX MNXR83225

184. Lysophospholipase L2 (2-acylglycerophosphotidate, n-C18:1), EC 3.1.1.5
   2-octadec-11-enoyl-sn-glycerol 3-phosphate + H2O => Glycerol 3-phosphate + 2 H+ + octadecenoate (n-C18:1)  (cytosol)
   Genes: BE86_RS04460 or WP_000487654.1
   MetaNetX MNXR69352

185. Lysophospholipase L2 (2-acylglycerophosphoethanolamine, n-C12:0), EC 3.1.1.5
   2-Acyl-sn-glycero-3-phosphoethanolamine (n-C12:0) + H2O => laurate + sn-Glycero-3-phosphoethanolamine + H+  (cytosol)
   Genes: BE86_RS04460 or WP_000487654.1
   MetaNetX MNXR94217

186. Lysophospholipase L2 (2-acylglycerophosphoethanolamine, n-C14:0), EC 3.1.1.5
   2-Acyl-sn-glycero-3-phosphoethanolamine (n-C14:0) + H2O => sn-Glycero-3-phosphoethanolamine + H+ + tetradecanoate (n-C14:0)  (cytosol)
   Genes: WP_000487654.1 or BE86_RS04460
   MetaNetX MNXR3312

187. Lysophospholipase L2 (2-acylglycerophosphoethanolamine, n-C14:1), EC 3.1.1.5
   2-Acyl-sn-glycero-3-phosphoethanolamine (n-C14:1) + H2O => sn-Glycero-3-phosphoethanolamine + H+ + tetradecenoate (n-C14:1)  (cytosol)
   Genes: BE86_RS04460 or WP_000487654.1
   MetaNetX MNXR94218

188. Lysophospholipase L2 (2-acylglycerophosphoethanolamine, n-C16:0), EC 3.1.1.5
   2-Acyl-sn-glycero-3-phosphoethanolamine (n-C16:0) + H2O => sn-Glycero-3-phosphoethanolamine + H+ + Hexadecanoate (n-C16:0)  (cytosol)
   Genes: BE86_RS04460 or WP_000487654.1
   MetaNetX MNXR69370

189. Lysophospholipase L2 (2-acylglycerophosphoethanolamine, n-C16:1), EC 3.1.1.5
   2-Acyl-sn-glycero-3-phosphoethanolamine (n-C16:1) + H2O => sn-Glycero-3-phosphoethanolamine + H+ + Hexadecenoate (n-C16:1)  (cytosol)
   Genes: BE86_RS04460 or WP_000487654.1
   MetaNetX MNXR94219

190. Lysophospholipase L2 (2-acylglycerophosphoethanolamine, n-C18:0), EC 3.1.1.5
   2-Acyl-sn-glycero-3-phosphoethanolamine (n-C18:0) + H2O => sn-Glycero-3-phosphoethanolamine + H+ + octadecanoate (n-C18:0)  (cytosol)
   Genes: WP_000487654.1 or BE86_RS04460
   MetaNetX MNXR69371

191. Lysophospholipase L2 (2-acylglycerophosphoethanolamine, n-C18:1), EC 3.1.1.5
   2-Acyl-sn-glycero-3-phosphoethanolamine (n-C18:1) + H2O => sn-Glycero-3-phosphoethanolamine + H+ + octadecenoate (n-C18:1)  (cytosol)
   Genes: WP_000487654.1 or BE86_RS04460
   MetaNetX MNXR94220

192. Lysophospholipase L2 (2-acylglycerophosphoglycerol, n-C12:0), EC 3.1.1.5
   2-Acyl-sn-glycero-3-phosphoglycerol (n-C12:0) + H2O => laurate + Glycerophosphoglycerol + H+  (cytosol)
   Genes: WP_000487654.1 or BE86_RS04460
   MetaNetX MNXR94221

193. Lysophospholipase L2 (2-acylglycerophosphoglycerol, n-C14:0), EC 3.1.1.5
   2-Acyl-sn-glycero-3-phosphoglycerol (n-C14:0) + H2O => Glycerophosphoglycerol + H+ + tetradecanoate (n-C14:0)  (cytosol)
   Genes: BE86_RS04460 or WP_000487654.1
   MetaNetX MNXR94222

194. Lysophospholipase L2 (2-acylglycerophosphoglycerol, n-C14:1), EC 3.1.1.5
   2-Acyl-sn-glycero-3-phosphoglycerol (n-C14:1) + H2O => Glycerophosphoglycerol + H+ + tetradecenoate (n-C14:1)  (cytosol)
   Genes: BE86_RS04460 or WP_000487654.1
   MetaNetX MNXR94223

195. Lysophospholipase L2 (2-acylglycerophosphoglycerol, n-C16:0), EC 3.1.1.5
   2-Acyl-sn-glycero-3-phosphoglycerol (n-C16:0) + H2O => Glycerophosphoglycerol + H+ + Hexadecanoate (n-C16:0)  (cytosol)
   Genes: WP_000487654.1 or BE86_RS04460
   MetaNetX MNXR94224

196. Lysophospholipase L2 (2-acylglycerophosphoglycerol, n-C16:1), EC 3.1.1.5
   2-Acyl-sn-glycero-3-phosphoglycerol (n-C16:1) + H2O => Glycerophosphoglycerol + H+ + Hexadecenoate (n-C16:1)  (cytosol)
   Genes: WP_000487654.1 or BE86_RS04460
   MetaNetX MNXR94225

197. Lysophospholipase L2 (2-acylglycerophosphoglycerol, n-C18:0), EC 3.1.1.5
   2-Acyl-sn-glycero-3-phosphoglycerol (n-C18:0) + H2O => Glycerophosphoglycerol + H+ + octadecanoate (n-C18:0)  (cytosol)
   Genes: BE86_RS04460 or WP_000487654.1
   MetaNetX MNXR94226

198. Lysophospholipase L2 (2-acylglycerophosphoglycerol, n-C18:1), EC 3.1.1.5
   2-Acyl-sn-glycero-3-phosphoglycerol (n-C18:1) + H2O => Glycerophosphoglycerol + H+ + octadecenoate (n-C18:1)  (cytosol)
   Genes: BE86_RS04460 or WP_000487654.1
   MetaNetX MNXR94227

199. Serine-phosphoethanolamine ethanolaminephosphohydrolase
   H2O + Serine phosphoethanolamine <=> O-phosphonatoethanaminium(1-) + H+ + L-serine  (cytosol)
   Genes: BE86_RS08470

200. Phosphoethanolamine Cytidyltransferase, EC 2.7.7.14
   CTP + O-phosphonatoethanaminium(1-) + H+ => CDP-ethanolamine(1-) + Diphosphate  (cytosol)
   Genes: BE86_RS21215
   Rhea 24595; KEGG R02038; MetaNetX MNXR102498

201. Alkyl Acylglycerol Phosphoethanolamine Transferase
   1-alkyl 2-acylglycerol + CDP-ethanolamine(1-) + H+ => 1-alkyl 2-acylglycerol 3-phosphoethanolamine + CMP + H2O  (cytosol)
   Genes: BE86_RS23835 or WP_000964126.1

202. S-Adenosyl-L-Methionine:Ethanolamine-Phosphate N-Methyltransferase, EC 2.1.1.103
   S-Adenosyl-L-methionine + O-phosphonatoethanaminium(1-) <=> N-methylethanolaminium phosphate(1-) + S-Adenosyl-L-homocysteine + H+  (cytosol)
   Genes: WP_000139029.1
   KEGG R02037; MetaNetX MNXR105345

203. CTP:N-methylethanolamine-phosphate cytidylyltransferase
   N-methylethanolaminium phosphate(1-) + CTP + H+ <=> CDP-N-methylethanolamine + Diphosphate  (cytosol)
   Genes: BE86_RS10150 or WP_000246138.1